One subsystem of BtaSBML2964 (kaist-sbml/BtaSBML2964), a genome-scale metabolic model of Homo sapiens: 37 reactions and 25 genes.

reaction | equation | compartment | EC | gene rule | PMID
MAR00815 | LacCer pool + UDP-N-acetyl-D-galactosamine => GA2 + H+ + UDP | cytosol | 2.4.1.92 | B4GALNT1 | -
MAR00816 | GA2 + UDP-galactose => GA1 + H+ + UDP | cytosol | 2.4.1.62 | B3GALT4 | -
MAR00817 | CMP-N-acetylneuraminate + GA1 => CMP + GM1b + H+ | cytosol | 2.4.99.4 | ST3GAL1 or ST3GAL4 or ST3GAL2 | -
MAR00822 | CMP-N-acetylneuraminate + GM1b => CMP + GD1c + H+ | cytosol | 2.4.99.- | ST8SIA5 | -
MAR00823 | CMP-N-acetylneuraminate + GM1b => CMP + GD1a + H+ | cytosol | 2.4.99.-, 2.4.99.7 | ST6GALNAC5 or ST6GALNAC4 or ST6GALNAC6 or ST6GALNAC3 | -
MAR00838 | GD1a + H2O => GM1 + N-acetylneuraminate | cytosol | 3.2.1.18 | NEU2 or NEU4 or NEU3 or NEU1 | -
MAR00830 | GM1 + H2O => galactose + GM2 | cytosol | 3.2.1.23 | GLB1 or GLB1L or LCT or TMPPE | -
MAR00828 | GM2 + H2O => GM3 + N-acetylgalactosamine | cytosol | 3.2.1.52 | (HEXA and HEXB) or HEXD | -
MAR00825 | GM3 + H2O => LacCer pool + N-acetylneuraminate | cytosol | 3.2.1.18 | NEU2 or NEU4 or NEU3 or NEU1 | -
MAR00824 | CMP-N-acetylneuraminate + LacCer pool => CMP + GM3 + H+ | cytosol | 2.4.99.9 | ST3GAL5 | -
MAR00827 | GM3 + UDP-N-acetyl-D-galactosamine => GM2 + H+ + UDP | cytosol | 2.4.1.92 | B4GALNT1 | -
MAR00829 | GM2 + UDP-galactose => GM1 + H+ + UDP | cytosol | 2.4.1.62 | B3GALT4 | -
MAR00837 | CMP-N-acetylneuraminate + GM1 => CMP + GD1a + H+ | cytosol | 2.4.99.4 | ST3GAL1 or ST3GAL4 or ST3GAL2 | -
MAR00839 | CMP-N-acetylneuraminate + GD1a => CMP + GT1a + H+ | cytosol | 2.4.99.- | ST8SIA5 | -
MAR00854 | CMP-N-acetylneuraminate + GT1a => CMP + GQ1b + H+ | cytosol | 2.4.99.8 | ST8SIA1 | -
MAR00847 | GQ1b + H2O => GT1b + N-acetylneuraminate | cytosol | 3.2.1.18 | NEU2 or NEU4 or NEU3 or NEU1 | -
MAR00845 | GT1b + H2O => GD1b + N-acetylneuraminate | cytosol | 3.2.1.18 | NEU2 or NEU4 or NEU3 or NEU1 | -
MAR00844 | CMP-N-acetylneuraminate + GD1b => CMP + GT1b + H+ | cytosol | 2.4.99.4 | ST3GAL1 or ST3GAL4 or ST3GAL2 | -
MAR00846 | CMP-N-acetylneuraminate + GT1b => CMP + GQ1b + H+ | cytosol | 2.4.99.- | ST8SIA5 | -
MAR00848 | CMP-N-acetylneuraminate + GT1b => CMP + GQ1balpha + H+ | cytosol | 2.4.99.- | ST6GALNAC6 | -
MAR00840 | CMP-N-acetylneuraminate + GD1a => CMP + GT1aalpha + H+ | cytosol | 2.4.99.- | ST6GALNAC6 | -
MAR00853 | CMP-N-acetylneuraminate + GD1a => CMP + GT1b + H+ | cytosol | 2.4.99.8 | ST8SIA1 | -
MAR00852 | CMP-N-acetylneuraminate + GM1 => CMP + GD1b + H+ | cytosol | 2.4.99.8 | ST8SIA1 | -
MAR00850 | GM2 + H2O => GA2 + N-acetylneuraminate | cytosol | 3.2.1.18 | NEU2 or NEU4 or NEU3 or NEU1 | -
MAR00821 | GA2 + H2O => LacCer pool + N-acetylgalactosamine | cytosol | 3.2.1.52 | (HEXA and HEXB) or HEXD | -
MAR00928 | LacCer pool + PAPS <=> lactosylceramide sulfate + PAP | cytosol | 2.8.2.11 | GAL3ST1 | 1330860, 1330860, 1330860, 1330860
MAR00849 | CMP-N-acetylneuraminate + GA2 => CMP + GM2 + H+ | cytosol | 2.4.99.9 | ST3GAL5 or ST6GALNAC2 | -
MAR00851 | CMP-N-acetylneuraminate + GM2 => CMP + GD2 + H+ | cytosol | 2.4.99.8 | ST8SIA1 | -
MAR00843 | GD2 + UDP-galactose => GD1b + H+ + UDP | cytosol | 2.4.1.62 | B3GALT4 | -
MAR00841 | CMP-N-acetylneuraminate + GM3 => CMP + GD3 + H+ | cytosol | 2.4.99.8 | ST8SIA1 | -
MAR00842 | GD3 + UDP-N-acetyl-D-galactosamine => GD2 + H+ + UDP | cytosol | 2.4.1.92 | B4GALNT1 | -
MAR00855 | CMP-N-acetylneuraminate + GD3 => CMP + GT3 + H+ | cytosol | 2.4.99.8, 2.4.99.- | ST8SIA5 or ST8SIA1 | -
MAR00856 | GT3 + UDP-N-acetyl-D-galactosamine => GT2 + H+ + UDP | cytosol | 2.4.1.92 | B4GALNT1 | -
MAR00857 | GT2 + UDP-galactose => GT1c + H+ + UDP | cytosol | 2.4.1.62 | B3GALT4 | -
MAR00858 | CMP-N-acetylneuraminate + GT1c => CMP + GQ1c + H+ | cytosol | - | ST6GALNAC2 | -
MAR00819 | GA1 + H2O => GA2 + galactose | cytosol | 3.2.1.23 | GLB1 or GLB1L or LCT or TMPPE | -
MAR00820 | CMP-N-acetylneuraminate + GA1 => CMP + GM1 + H+ | cytosol | 2.4.99.9 | ST3GAL5 | -

Genes: B4GALNT1, B3GALT4, ST3GAL1, ST3GAL4, ST3GAL2, GLB1, GLB1L, LCT, TMPPE, ST3GAL5, HEXA, HEXB, HEXD, ST8SIA5, ST6GALNAC5, ST6GALNAC4, ST6GALNAC6, ST6GALNAC3, NEU2, NEU4, NEU3, NEU1, ST8SIA1, ST6GALNAC2, GAL3ST1

Subsystem: Glycosphingolipid biosynthesis-ganglio series